One subsystem of Path2Models BMID000000141440, a genome-scale metabolic model of Archaeoglobus profundus (strain DSM 5631 / JCM 9629 / NBRC 100127 / Av18): 37 reactions and 70 genes.
The model assigns no subsystems; reactions are grouped by the KEGG pathway of their KEGG reaction, so a group may be only a fragment of its pathway. Arrows are two-way because the pipeline did not curate directions.

1. D-fructose-1,6-bisphosphate D-glyceraldehyde-3-phosphate-lyase (glycerone-phosphate-forming), EC 4.1.2.13
   D-fructofuranose 1,6-bisphosphate(4-) <=> D-glyceraldehyde 3-phosphate + glycerone phosphate  (intracellular)
   Genes: ARCPR_RS04070 or ARCPR_RS04845 or fbp or MetaCyc_GJI1_835_MONOMER or MetaCyc_GJI1_1000_MONOMER

2. D-Fructose-1,6-bisphosphate 1-phosphohydrolase, EC 3.1.3.11
   H2O + D-fructofuranose 1,6-bisphosphate(4-) <=> beta-D-fructofuranose 6-phosphate(2-) + phosphate  (intracellular)
   Genes: fbp

3. D-arabino-hex-3-ulose-6-phosphate isomerase, EC 5.3.1.27
   beta-D-fructofuranose 6-phosphate(2-) <=> D-arabino-hex-3-ulose 6-phosphate(2-)  (intracellular)
   Genes: hxlB or ARCPR_RS03485 or hxlA or MetaCyc_GJI1_711_MONOMER

4. D-arabino-hex-3-ulose-6-phosphate formaldehyde-lyase (D-ribulose-5-phosphate-forming), EC 4.1.2.-, 4.1.2.43
   D-ribulose 5-phosphate(2-) + formaldehyde <=> D-arabino-hex-3-ulose 6-phosphate(2-)  (intracellular)
   Genes: ARCPR_RS05275 or hxlA

5. ATP:D-fructose-6-phosphate 1-phosphotransferase, EC 2.7.1.11
   H(+) + D-fructofuranose 1,6-bisphosphate(4-) + ADP <=> ATP + beta-D-fructofuranose 6-phosphate(2-)  (intracellular)
   Genes: fbp

6. O-phospho-L-serine phosphohydrolase, EC 3.1.3.2, 3.1.3.26, 3.1.3.3, 3.1.3.8
   H2O + O-phospho-L-serine <=> L-serine + phosphate  (intracellular)
   Genes: serB or MetaCyc_GJI1_1512_MONOMER

7. 5,10-Methylenetetrahydrofolate:glycine hydroxymethyltransferase, EC 2.1.2.1
   (6R)-5,10-methylenetetrahydrofolate + H2O + glycine <=> L-serine + (6S)-5,6,7,8-tetrahydrofolate  (intracellular)
   Genes: glyA or glyA or MetaCyc_GJI1_704_MONOMER or MetaCyc_GJI1_1636_MONOMER

8. 5,10-methylenetetrahydromethanopterin:glycine hydroxymethyltransferase, EC 2.1.2.-, 2.1.2.1
   H2O + glycine + 5,10-methylenetetrahydromethanopterin(3-) <=> L-serine + 5,6,7,8-tetrahydromethanopterin(3-)  (intracellular)
   Genes: glyA or glyA

9. R08058, EC 4.3.-.-
   H2O + 5,10-methylenetetrahydromethanopterin(3-) <=> formaldehyde + 5,6,7,8-tetrahydromethanopterin(3-)  (intracellular)
   Genes: ARCPR_RS05275 or MetaCyc_GJI1_1085_MONOMER

10. Formylmethanofuran:5,6,7,8-tetrahydromethanopterin 5-formyltransferase, EC 2.3.1.101
   H(+) + N-formylmethanofuran(5-) + 5,6,7,8-tetrahydromethanopterin(3-) <=> methanofuranate(4-) + N(5)-formyl-5,6,7,8-tetrahydromethanopterin(3-)  (intracellular)
   Genes: ARCPR_RS00795 or MetaCyc_GJI1_165_MONOMER

11. Formylmethanofuran:(acceptor) oxidoreductase, EC 1.2.99.5
   4 H(+) + methanofuranate(4-) + CO(2) + AH2 <=> N-formylmethanofuran(5-) + H2O + an oxidized electron acceptor  (intracellular)
   Genes: MetaCyc_GJI1_1638_MONOMER

12. 5,10-Methenyltetrahydromethanopterin 10-hydrolase (decyclizing), EC 3.5.4.27
   H2O + 5,10-(methanylylidene)tetrahydromethanopterin(2-) <=> H(+) + N(5)-formyl-5,6,7,8-tetrahydromethanopterin(3-)  (intracellular)
   Genes: mch or MetaCyc_GJI1_1020_MONOMER

13. 5-Methyl-5,6,7,8-tetrahydromethanopterin:2-mercaptoethanesulfonate 2-methyltransferas, EC 2.1.1.86
   5,6,7,8-tetrahydromethanopterin(3-) + methyl-CoM(1-) <=> 5-methyl-5,6,7,8-tetrahydromethanopterin + coenzyme M  (intracellular)

14. 5,10-Methylenetetrahydromethanopterin:coenzyme-F420 oxidoreductase, EC 1.5.99.11
   H(+) + reduced coenzyme F420 + 5,10-methylenetetrahydromethanopterin(3-) <=> H(+) + 5-methyl-5,6,7,8-tetrahydromethanopterin + coenzyme gamma-F420-2(4-)  (intracellular)
   Genes: ARCPR_RS07930

15. 5,10-Methylenetetrahydromethanopterin:coenzyme-F420 oxidoreductase, EC 1.12.98.2, 1.5.99.9
   H(+) + reduced coenzyme F420 + 5,10-(methanylylidene)tetrahydromethanopterin(2-) <=> 2 H(+) + coenzyme gamma-F420-2(4-) + 5,10-methylenetetrahydromethanopterin(3-)  (intracellular)
   Genes: ARCPR_RS07935

16. R08059, EC 1.5.1.-
   NADPH + 5,10-(methanylylidene)tetrahydromethanopterin(2-) <=> NADP(+) + 5,10-methylenetetrahydromethanopterin(3-)  (intracellular)
   Genes: ARCPR_RS07935

17. hydrogen:N5,N10-methenyltetraydromethanopterin oxidoreductase, EC 1.12.98.2, 1.5.99.9
   H(+) + 5,10-methylenetetrahydromethanopterin(3-) <=> 5,10-(methanylylidene)tetrahydromethanopterin(2-) + H2  (intracellular)

18. Hydrogen:Coenzyme F420 oxidoreductase, EC 1.12.98.1
   H(+) + reduced coenzyme F420 <=> H(+) + coenzyme gamma-F420-2(4-) + H2  (intracellular)
   Genes: ARCPR_RS07875 or ARCPR_RS07950 or MetaCyc_GJI1_1638_MONOMER or MetaCyc_GJI1_1624_MONOMER

19. L-glutamate:coenzyme F420-1 ligase (GDP-forming), EC 6.3.2.34
   H(+) + coenzyme F420-1(3-) + GTP + L-glutamate <=> H(+) + GDP(2-) + coenzyme gamma-F420-2(4-) + phosphate  (intracellular)
   Genes: cofE

20. L-glutamate:coenzyme F420-0 ligase (GDP-forming), EC 6.3.2.31
   H(+) + F420-0(2-) + GTP + L-glutamate <=> H(+) + coenzyme F420-1(3-) + GDP(2-) + phosphate  (intracellular)
   Genes: cofE

21. formate:NADP+ oxidoreductase, EC 1.2.1.2, 1.2.1.43
   formate + NADP(+) <=> CO(2) + NADPH  (intracellular)
   Genes: ARCPR_RS03365 or ARCPR_RS03370

22. pyruvate:ferredoxin 2-oxidoreductase (CoA-acetylating), EC 1.2.7.-, 1.2.7.1
   H(+) + CO(2) + reduced ferredoxin + acetyl-CoA(4-) <=> CoA + oxidized ferredoxin + pyruvate  (intracellular)
   Genes: ARCPR_RS03785 or ARCPR_RS03790 or ARCPR_RS03795 or ARCPR_RS03800 or ARCPR_RS05300 or ARCPR_RS05305 or porA or ARCPR_RS05315 or MetaCyc_GJI1_778_MONOMER or MetaCyc_GJI1_779_MONOMER or MetaCyc_GJI1_1093_MONOMER or MetaCyc_GJI1_1092_MONOMER

23. ATP:pyruvate,water phosphotransferase, EC 2.7.9.2
   H2O + pyruvate + ATP <=> 2 H(+) + AMP + phosphoenolpyruvate + phosphate  (intracellular)
   Genes: ppsA or MetaCyc_GJI1_1503_MONOMER

24. 2-phospho-D-glycerate hydro-lyase (phosphoenolpyruvate-forming), EC 4.2.1.11
   H2O + phosphoenolpyruvate <=> 2-phospho-D-glycerate  (intracellular)
   Genes: eno or MetaCyc_GJI1_200_MONOMER

25. 2-Phospho-D-glycerate 2,3-phosphomutase, EC 5.4.2.1, 5.4.2.4
   3-phospho-D-glycerate <=> 2-phospho-D-glycerate  (intracellular)
   Genes: ARCPR_RS06425 or ARCPR_RS08305 or MetaCyc_GJI1_1325_MONOMER or MetaCyc_GJI1_1712_MONOMER

26. ATP:(R)-glycerate 2-phosphotransferase, EC 2.7.1.165, 2.7.1.31
   H(+) + 2-phospho-D-glycerate + ADP <=> D-glycerate + ATP  (intracellular)
   Genes: ARCPR_RS01205

27. D-Glycerate:NAD+ 2-oxidoreductase, EC 1.1.1.26, 1.1.1.29, 1.1.1.79, 1.1.1.81
   H(+) + NADH(2-) + 3-hydroxypyruvate <=> D-glycerate + NAD(+)  (intracellular)

28. (S)-malate:NAD+ oxidoreductase, EC 1.1.1.299, 1.1.1.37, 1.1.1.38
   H(+) + NADH(2-) + oxaloacetate <=> NAD(+) + (S)-malate  (intracellular)
   Genes: ARCPR_RS03105

29. 3-Phospho-D-glycerate:NAD+ 2-oxidoreductase, EC 1.1.1.95
   H(+) + NADH(2-) + 3-phospho-hydroxypyruvate <=> 3-phospho-D-glycerate + NAD(+)  (intracellular)
   Genes: serA or MetaCyc_GJI1_708_MONOMER

30. Formate:NAD+ oxidoreductase, EC 1.2.1.2
   formate + NAD(+) <=> NADH(2-) + CO(2)  (intracellular)
   Genes: ARCPR_RS03365 or ARCPR_RS03370

31. Coenzyme B:coenzyme M:methanophenazine oxidoreductase, EC 1.8.98.1
   methanophenazine + coenzyme M + Coenzyme B <=> CoM-S-S-CoB(4-) + dihydromethanophenazine  (intracellular)
   Genes: ARCPR_RS03850 or ARCPR_RS05320 or ARCPR_RS07760 or ARCPR_RS07765 or ARCPR_RS07770

32. L-Serine:glyoxylate aminotransferase, EC 2.6.1.45
   L-serine + glyoxylate <=> glycine + 3-hydroxypyruvate  (intracellular)
   Genes: glyA or glyA

33. (2S)-lactyl-2-diphospho-5'-guanosine:7,8-didemethyl-8-hydroxy-5-deazariboflavin lactylphosphotransferase, EC 2.7.8.28
   H(+) + GMP(3-) + F420-0(2-) <=> 7,8-didemethyl-8-hydroxy-5-deazariboflavin + L-lactyl-2-diphospho-5'-guanosine  (intracellular)
   Genes: cofD or MetaCyc_GJI1_1518_MONOMER

34. 4-hydroxyphenylpyruvate:5-amino-6-(D-ribitylamino)uracil 4-hydroxybenzyltransferase, EC 2.5.1.77
   3 H(+) + NH4(+) + 7,8-didemethyl-8-hydroxy-5-deazariboflavin + oxalate(2-) + 2 5'-deoxyadenosine + 2 L-methionine zwitterion <=> H(+) + 3-(4-hydroxyphenyl)pyruvate + 2 S-adenosyl-L-methionine + H2O + 5-amino-6-(D-ribitylamino)uracil  (intracellular)
   Genes: cofG or cofH or MetaCyc_GJI1_1336_MONOMER

35. GTP:2-phospho-L-lactate guanylyltransferase, EC 2.7.7.68
   H(+) + (2S)-2-phospholactate + GTP <=> diphosphate(3-) + L-lactyl-2-diphospho-5'-guanosine  (intracellular)
   Genes: cofC or MetaCyc_GJI1_56_MONOMER

36. Acetate:CoA ligase (AMP-forming), EC 6.2.1.1
   diphosphate(3-) + AMP + acetyl-CoA(4-) <=> CoA + acetate + ATP  (intracellular)
   Genes: acs or acs or ARCPR_RS05215 or MetaCyc_GJI1_259_MONOMER or MetaCyc_GJI1_295_MONOMER or MetaCyc_GJI1_721_MONOMER

37. 3-Phosphoserine:2-oxoglutarate aminotransferase, EC 2.6.1.52
   2-oxoglutarate + O-phospho-L-serine <=> 3-phospho-hydroxypyruvate + L-glutamate  (intracellular)

Genes: ARCPR_RS04070, ARCPR_RS04845, fbp, MetaCyc_GJI1_835_MONOMER, MetaCyc_GJI1_1000_MONOMER, eno, MetaCyc_GJI1_200_MONOMER, ARCPR_RS06425, ARCPR_RS08305, MetaCyc_GJI1_1325_MONOMER, MetaCyc_GJI1_1712_MONOMER, ARCPR_RS03785, ARCPR_RS03790, ARCPR_RS03795, ARCPR_RS03800, ARCPR_RS05300, ARCPR_RS05305, porA, ARCPR_RS05315, MetaCyc_GJI1_778_MONOMER, MetaCyc_GJI1_779_MONOMER, MetaCyc_GJI1_1093_MONOMER, MetaCyc_GJI1_1092_MONOMER, acs, ARCPR_RS05215, MetaCyc_GJI1_259_MONOMER, MetaCyc_GJI1_295_MONOMER, MetaCyc_GJI1_721_MONOMER, ARCPR_RS03105, ARCPR_RS01205, ARCPR_RS05275, hxlA, hxlB, ARCPR_RS03485, MetaCyc_GJI1_711_MONOMER, serA, MetaCyc_GJI1_708_MONOMER, serB, MetaCyc_GJI1_1512_MONOMER, glyA, MetaCyc_GJI1_704_MONOMER, MetaCyc_GJI1_1636_MONOMER, ppsA, MetaCyc_GJI1_1503_MONOMER, ARCPR_RS03365, ARCPR_RS03370, MetaCyc_GJI1_1085_MONOMER, ARCPR_RS07935, mch, MetaCyc_GJI1_1020_MONOMER, ARCPR_RS00795, MetaCyc_GJI1_165_MONOMER, ARCPR_RS07930, ARCPR_RS07875, ARCPR_RS07950, MetaCyc_GJI1_1638_MONOMER, MetaCyc_GJI1_1624_MONOMER, ARCPR_RS03850, ARCPR_RS05320, ARCPR_RS07760, ARCPR_RS07765, ARCPR_RS07770, cofG, cofH, MetaCyc_GJI1_1336_MONOMER, cofD, MetaCyc_GJI1_1518_MONOMER, cofC, MetaCyc_GJI1_56_MONOMER, cofE

Subsystem: Methane metabolism